One subsystem of Pseudomonas putida KT2440 merged with RP_model_1_4 (brsynth/rptools), a genome-scale metabolic model of Pseudomonas putida KT2440: 4 reactions and 5 genes.

reaction | equation | compartment | EC | gene rule | PMID
R16FBD0E6 | L-valine + 2-oxoglutarate <-> 3-methyl-2-oxobutanoate + L-glutamate | cytoplasm | 2.6.1.42, 2.6.1.6 | Q88H54_PSEPK | -
R5B09D07F | (2R)-2,3-dihydroxy-3-methylbutanoate -> H2O + 3-methyl-2-oxobutanoate | cytoplasm | 4.2.1.9 | ILVD_PSEPK | -
R6F8DFDA3 | H(+) + 2 pyruvate -> (2S)-2-acetolactate + CO2 | cytoplasm | 2.2.1.6 | Q88DY8_PSEPK and Q88DY9_PSEPK | -
RE8ED7388 | (2R)-2,3-dihydroxy-3-methylbutanoate + NADP(+) <-> H(+) + (2S)-2-acetolactate + NADPH | cytoplasm | 1.1.1.383, 1.1.1.86 | ILVC_PSEPK | -

Subsystem: metacyc:L-valine biosynthesis